One subsystem of Path2Models BMID000000142397, a genome-scale metabolic model of Listeria monocytogenes SLCC7179: 3 reactions and 2 genes.
The model assigns no subsystems; reactions are grouped by the KEGG pathway of their KEGG reaction, so a group may be only a fragment of its pathway. Arrows are two-way because the pipeline did not curate directions.

1. butanoyl-CoA:acetyl-CoA C-butanoyltransferase, EC 2.3.1.155, 2.3.1.16, 2.3.1.9
   CoA + 3-oxohexanoyl-CoA <=> acetyl-CoA(4-) + butanoyl-CoA  (intracellular)
   Genes: LMOSLCC7179_1386

2. Acetyl-CoA:acetyl-CoA C-acetyltransferase, EC 2.3.1.16, 2.3.1.9
   CoA + acetoacetyl-CoA(4-) <=> 2 acetyl-CoA(4-)  (intracellular)
   Genes: LMOSLCC7179_1386

3. primary_alcohol:NAD+ oxidoreductase, EC 1.1.1.1, 1.1.1.71
   H(+) + NADH(2-) + aldehyde <=> NAD(+) + a primary alcohol  (intracellular)
   Genes: LMOSLCC7179_1608

Subsystem: Fatty acid degradation